1950623.0 (lanl/friendlyNets): Nicotinate and nicotinamide metabolism
Organism: Bacteroidales bacterium UBA5342
11 reactions and 9 genes.
The model file names no subsystems; reactions are grouped by the subsystem or pathway that their identifiers have in BiGG, VMH, KEGG or MetaCyc, so a group may be only a fragment of its pathway.

reaction | equation | compartment | EC | gene rule | PMID
rxn01670_c0: Nicotinamide ribonucleotide phosphohydrolase | H2O + Nicotinamide ribonucleotide => N-Ribosylnicotinamide + Phosphate | cytosol | 3.1.3.5 | MDA3823972.1 | -
rxn01646_c0: N-Ribosylnicotinamide:orthophosphate ribosyltransferase | Phosphate + N-Ribosylnicotinamide <=> Nicotinamide + H+ + Ribose 1-phosphate | cytosol | 2.4.2.1 | MDA3821671.1 | -
rxn01647_c0: Nicotinate D-ribonucleoside:orthophosphate ribosyltransferase | Phosphate + Nicotinate D-ribonucleoside <=> Niacin + H+ + Ribose 1-phosphate | cytosol | 2.4.2.1 | MDA3821671.1 | -
rxn01265_c0: Nicotinate D-ribonucleotide:diphosphate phosphoribosyltransferase | PRPP + Niacin => PPi + Nicotinate ribonucleotide | cytosol | 2.4.2.11 | - | -
rxn02400_c0: Nicotinate D-ribonucleotide phosphohydrolase | Nicotinate ribonucleotide + H2O => Nicotinate D-ribonucleoside + Phosphate | cytosol | 3.1.3.5 | MDA3823468.1 or MDA3823972.1 | -
rxn01669_c0: Nicotinamide-D-ribonucleotide amidohydrolase | H2O + Nicotinamide ribonucleotide <=> NH3 + Nicotinate ribonucleotide | cytosol | 3.5.1.42 | MDA3821730.1 | -
rxn02402_c0: Nicotinate-nucleotide:pyrophosphate phosphoribosyltransferase (carboxylating) | Quinolinate + H+ + PRPP => CO2 + PPi + Nicotinate ribonucleotide | cytosol | 2.4.2.19 | MDA3821859.1 | -
rxn00077_c0: ATP:NAD+ 2'-phosphotransferase | ATP + NAD => NADP + ADP + H+ | cytosol | 2.7.1.23 | MDA3822963.1 | -
rxn00338_c0: L-aspartate:oxygen oxidoreductase | O2 + L-Aspartate => Iminoaspartate + H2O2 + H+ | cytosol | 1.4.3.16 | MDA3821630.1 | -
rxn00138_c0: deamido-NAD+:ammonia ligase (AMP-forming) | Deamido-NAD + ATP + NH3 => NAD + PPi + AMP + 2 H+ | cytosol | 6.3.1.5, 6.3.5.1 | MDA3822025.1 or MDA3822547.1 | -
rxn00105_c0: ATP:nicotinamide-nucleotide adenylyltransferase | ATP + Nicotinamide ribonucleotide => NAD + PPi | cytosol | 2.7.7.1, 2.7.7.18 | - | -

Genes: MDA3823468.1, MDA3823972.1, MDA3821730.1, MDA3821859.1, MDA3821671.1, MDA3822963.1, MDA3821630.1, MDA3822025.1, MDA3822547.1